One subsystem of wasV1nowV2 (SystemsBioinformatics/cbmpy), a genome-scale metabolic model of Escherichia coli str. K-12 substr. MG1655: 23 reactions and 21 genes.
The model file names no subsystems; reactions are grouped by the subsystem or pathway that their identifiers have in BiGG, VMH, KEGG or MetaCyc, so a group may be only a fragment of its pathway.

1. CTP synthase (glutamine), EC 6.3.4.2
   ATP + L-Glutamine + H2O + UTP -> ADP + CTP + L-Glutamate + 2 H+ + Phosphate  (cytosol)
   Genes: pyrG

2. dihydroorotic acid (menaquinone-8)
   (S)-Dihydroorotate + Menaquinone 8 -> Menaquinol 8 + Orotate  (cytosol)
   Genes: pyrD

3. orotate phosphoribosyltransferase, EC 2.4.2.10
   Orotidine 5'-phosphate + Diphosphate <-> Orotate + 5-Phospho-alpha-D-ribose 1-diphosphate  (cytosol)
   Genes: pyrE

4. glutamine phosphoribosyldiphosphate amidotransferase, EC 2.4.2.14
   L-Glutamine + H2O + 5-Phospho-alpha-D-ribose 1-diphosphate -> L-Glutamate + Diphosphate + 5-Phospho-beta-D-ribosylamine  (cytosol)
   Genes: purF

5. phosphoribosylglycinamide synthase, EC 6.3.4.13
   ATP + Glycine + 5-Phospho-beta-D-ribosylamine <-> ADP + N1-(5-Phospho-D-ribosyl)glycinamide + H+ + Phosphate  (cytosol)
   Genes: purD

6. GAR transformylase-T, EC 2.1.2, 2.1.2.-
   ATP + Formate + N1-(5-Phospho-D-ribosyl)glycinamide -> ADP + N2-Formyl-N1-(5-phospho-D-ribosyl)glycinamide + H+ + Phosphate  (cytosol)
   Genes: purT

7. phosphoribosylformylglycinamidine synthase, EC 6.3.5.3
   ATP + N2-Formyl-N1-(5-phospho-D-ribosyl)glycinamide + L-Glutamine + H2O -> ADP + 2-(Formamido)-N1-(5-phospho-D-ribosyl)acetamidine + L-Glutamate + H+ + Phosphate  (cytosol)
   Genes: purL

8. phosphoribosylaminoimidazole synthase, EC 6.3.3.1
   ATP + 2-(Formamido)-N1-(5-phospho-D-ribosyl)acetamidine -> ADP + 5-amino-1-(5-phospho-D-ribosyl)imidazole + 2 H+ + Phosphate  (cytosol)
   Genes: purM

9. phosphoribosylaminoimidazole carboxylase, EC 6.3.4.18
   5-amino-1-(5-phospho-D-ribosyl)imidazole + ATP + Bicarbonate -> 5-phosphoribosyl-5-carboxyaminoimidazole + ADP + H+ + Phosphate  (cytosol)
   Genes: purK

10. phosphoribosylaminoimidazole carboxylase (mutase rxn), EC 5.4.99.18
   5-amino-1-(5-phospho-D-ribosyl)imidazole-4-carboxylate <-> 5-phosphoribosyl-5-carboxyaminoimidazole  (cytosol)
   Genes: purE

11. phosphoribosylglycinamide formyltransferase, EC 2.1.2.2
   10-Formyltetrahydrofolate + N1-(5-Phospho-D-ribosyl)glycinamide <-> N2-Formyl-N1-(5-phospho-D-ribosyl)glycinamide + H+ + 5,6,7,8-Tetrahydrofolate  (cytosol)
   Genes: purN

12. phosphoribosylaminoimidazolecarboxamide formyltransferase, EC 2.1.2.3
   10-Formyltetrahydrofolate + 5-Amino-1-(5-Phospho-D-ribosyl)imidazole-4-carboxamide <-> 5-Formamido-1-(5-phospho-D-ribosyl)imidazole-4-carboxamide + 5,6,7,8-Tetrahydrofolate  (cytosol)
   Genes: purH

13. IMP cyclohydrolase, EC 2.1.2.3, 3.5.4.10
   H2O + IMP <-> 5-Formamido-1-(5-phospho-D-ribosyl)imidazole-4-carboxamide  (cytosol)
   Genes: purH

14. aspartate carbamoyltransferase, EC 2.1.3.2
   L-Aspartate + Carbamoyl phosphate -> N-Carbamoyl-L-aspartate + H+ + Phosphate  (cytosol)
   Genes: pyrI and pyrB

15. dihydroorotase, EC 3.5.2.3
   (S)-Dihydroorotate + H2O <-> N-Carbamoyl-L-aspartate + H+  (cytosol)
   Genes: pyrC

16. orotidine-5'-phosphate decarboxylase, EC 4.1.1.23
   H+ + Orotidine 5'-phosphate -> CO2 + UMP  (cytosol)
   Genes: pyrF

17. dihydoorotic acid dehydrogenase (quinone8)
   (S)-Dihydroorotate + Ubiquinone-8 -> Orotate + Ubiquinol-8  (cytosol)
   Genes: pyrD

18. adenylosuccinate lyase, EC 4.3.2.2
   (S)-2-[5-Amino-1-(5-phospho-D-ribosyl)imidazole-4-carboxamido]succinate <-> 5-Amino-1-(5-Phospho-D-ribosyl)imidazole-4-carboxamide + Fumarate  (cytosol)
   Genes: purB

19. adenylsuccinate lyase, EC 4.3.2.2
   N6-(1,2-Dicarboxyethyl)-AMP <-> AMP + Fumarate  (cytosol)
   Genes: purB

20. GMP synthase, EC 6.3.5.2
   ATP + L-Glutamine + H2O + Xanthosine 5'-phosphate -> AMP + L-Glutamate + GMP + 2 H+ + Diphosphate  (cytosol)
   Genes: guaA

21. GMP reductase, EC 1.7.1.7
   GMP + 2 H+ + NADPH -> IMP + NADP+ + Ammonium  (cytosol)
   Genes: guaC

22. IMP dehydrogenase, EC 1.1.1.205
   H2O + IMP + NAD+ -> H+ + NADH + Xanthosine 5'-phosphate  (cytosol)
   Genes: guaB

23. adenylosuccinate synthase, EC 6.3.4.4
   L-Aspartate + GTP + IMP -> N6-(1,2-Dicarboxyethyl)-AMP + GDP + 2 H+ + Phosphate  (cytosol)
   Genes: purA

Genes: pyrG, purD, guaA, pyrD, pyrI, pyrB, purB, guaC, purH, guaB, pyrC, purA, purE, purK, pyrF, pyrE, purL, purT, purF, purN, purM

Subsystem: Purine and Pyrimidine Biosynthesis